Vitamin B6 metabolism in Xanthomonas translucens pv. undulosa
Subsystem of KBase model GCF_001021935.1, a genome-scale metabolic model of Xanthomonas translucens pv. undulosa. It holds 11 reactions and 7 genes.
The model file names no subsystems; reactions are grouped by the subsystem or pathway that their identifiers have in BiGG, VMH, KEGG or MetaCyc, so a group may be only a fragment of its pathway.

- 1-deoxy-D-xylulose5-phosphate + 3-Amino-2-oxopropyl phosphate => 2 H2O + Phosphate + H+ + Pyridoxine phosphate in the cytosol. pyridoxine 5'-phosphate synthase (EC 2.6.99.2), encoded by FD63_RS00065. KEGG R05838.
- ATP + Pyridoxol <=> ADP + H+ + Pyridoxine phosphate in the cytosol. ATP:pyridoxine 5'-phosphotransferase (EC 2.7.1.-, 2.7.1.35), encoded by FD63_RS08235. KEGG R01909.
- O2 + Pyridoxine phosphate => Pyridoxal phosphate + H2O2 in the cytosol. Pyridoxine 5-phosphate:oxygen oxidoreductase (deaminating) (EC 1.4.3.5), encoded by FD63_RS12885. KEGG R00278.
- ATP + Pyridoxal <=> ADP + Pyridoxal phosphate + H+ in the cytosol. ATP:pyridoxal 5'-phosphotransferase (EC 2.7.1.35), encoded by FD63_RS08235. KEGG R00174.
- H2O + NAD + D-Erythrose4-phosphate => NADH + 2 H+ + 4-Phosphoerythronate in the cytosol. D-erythrose 4-phosphate:NAD+ oxidoreductase (EC 1.2.1.72), encoded by FD63_RS14410. KEGG R01825.
- NAD + 4-(Phosphonooxy)-threonine <=> NADH + H+ + 2-Amino-3-oxo-4-phosphonooxybutyrate in the cytosol. NAD-dependent threonine 4-phosphate dehydrogenase (EC 1.1.1.262), encoded by FD63_RS03315. KEGG R05681.
- H2O + 4-(Phosphonooxy)-threonine => Phosphate + 4-Hydroxy-L-threonine in the cytosol. O-Phospho-4-hydroxy-L-threonine phospho-lyase (adding water) (EC 4.2.3.1), encoded by FD63_RS07480. KEGG R05086.
- ATP + PM <=> ADP + H+ + Pyridoxamine phosphate in the cytosol. ATP:pyridoxal 5'-phosphotransferase (EC 2.7.1.35), encoded by FD63_RS08235. KEGG R02493.
- H2O + O2 + Pyridoxamine phosphate => NH3 + Pyridoxal phosphate + H2O2 in the cytosol. Pyridoxamine-5'-phosphate:oxygen oxidoreductase (deaminating) (EC 1.4.3.5), encoded by FD63_RS12885. KEGG R00277.
- 2-Oxoglutarate + 4-(Phosphonooxy)-threonine <=> L-Glutamate + 2-Oxo-3-hydroxy-4-phosphobutanoate in the cytosol. O-Phospho-4-hydroxy-L-threonine:2-oxoglutarate aminotransferase (EC 2.6.1.52), encoded by FD63_RS10870. KEGG R05085.
- L-Glutamine + Glyceraldehyde3-phosphate + D-Ribulose5-phosphate => 3 H2O + Phosphate + Pyridoxal phosphate + L-Glutamate + H+ in the cytosol. Pyridoxal 5-phosphate synthase, no gene assigned.